Porphyrin and chlorophyll metabolism in Bifidobacterium asteroides (strain PRL2011)
Subsystem of Path2Models BMID000000142683, a genome-scale metabolic model of Bifidobacterium asteroides (strain PRL2011). It holds 4 reactions and 4 genes.
The model assigns no subsystems; reactions are grouped by the KEGG pathway of their KEGG reaction, so a group may be only a fragment of its pathway. Arrows are two-way because the pipeline did not curate directions.

1. protoheme ferro-lyase (protoporphyrin-forming) (MNXR55401_i), EC 4.99.1.1
   2 H(+) + heme b <=> Fe(2+) + Protoporphyrin  (intracellular)
   Genes: BAST_0809

2. L-glutamate:tRNA(Glu) ligase (AMP-forming) (MNXR48752_i), EC 6.1.1.17, 6.1.1.24
   ATP + L-glutamate + tRNA(Glu) <=> diphosphate(3-) + AMP + L-glutamyl-tRNA(Glu)  (intracellular)
   Genes: BAST_0287 or BAST_1520

3. coproporphyrinogen-III:S-adenosyl-L-methionine oxidoreductase(decarboxylating) (MNXR1273_i), EC 1.3.99.22
   2 CO(2) + 2 5'-deoxyadenosine + protoporphyrinogen(2-) + 2 L-methionine zwitterion <=> 2 S-adenosyl-L-methionine + coproporphyrinogen III(4-)  (intracellular)
   Genes: BAST_0847

4. Coproporphyrinogen:oxygen oxidoreductase(decarboxylating) (MNXR1272_i), EC 1.3.3.3
   2 H(+) + dioxygen + coproporphyrinogen III(4-) <=> 2 CO(2) + 2 H2O + protoporphyrinogen(2-)  (intracellular)
   Genes: BAST_0847